One subsystem of Model Exported from COBRA Toolbox (hongzhonglu/yeast_GEM_multi_omics_analysis), a genome-scale metabolic model of Saccharomyces cerevisiae S288C: 11 reactions and 11 genes.

1. aldehyde dehydrogenase (indole-3-acetaldehyde, NAD)
   H2O + indol-3-ylacetaldehyde + NAD → 2 H+ + indole-3-acetate + NADH  (cytoplasm)
   Genes: ALD4

2. aldehyde dehydrogenase (indole-3-acetaldehyde, NADP)
   H2O + indol-3-ylacetaldehyde + NADP(+) → 2 H+ + indole-3-acetate + NADPH  (cytoplasm)
   Genes: ALD5 or ALD4

3. indole-3-pyruvate decarboxylase
   H+ + indole-3-pyruvate → CO2 + indol-3-ylacetaldehyde  (cytoplasm)
   Genes: PDC6 or PDC1 or PDC5

4. aldehyde dehydrogenase (indole-3-acetaldehyde, NADP)
   H2O + indol-3-ylacetaldehyde + NADP(+) → 2 H+ + indole-3-acetate + NADPH  (cytoplasm)
   Genes: ALD6

5. L-tryptophan:oxygen 2,3-oxidoreductase (decyclizing)
   L-tryptophan + oxygen → N-formyl-L-kynurenine  (cytoplasm)
   Genes: BNA2

6. N-formyl-L-kynurenine amidohydrolase
   H2O + N-formyl-L-kynurenine → formate + H+ + L-kynurenine  (cytoplasm)
   Genes: BNA7

7. kynurenine 3-monooxygenase
   H+ + L-kynurenine + NADPH + oxygen → 3-hydroxy-L-kynurenine + H2O + NADP(+)  (cytoplasm)
   Genes: BNA4

8. 3-hydroxy-L-kynurenine hydrolase
   3-hydroxy-L-kynurenine + H2O → 3-hydroxyanthranilate + H+ + L-alanine  (cytoplasm)
   Genes: BNA5
   Note: model.S(601,40) curated (PR #222)

9. 3-hydroxyanthranilate 3,4-dioxygenase
   3-hydroxyanthranilate + oxygen → 2-amino-3-carboxymuconate-6-semialdehyde  (cytoplasm)
   Genes: BNA1
   Note: KEGG ID curated (PR #220) | model.S(601,42) curated (PR #222)

10. spontaneous 2-amino-3-carboxymuconate-6-semialdehyde to quinolinate
   2-amino-3-carboxymuconate-6-semialdehyde → H+ + H2O + quinolinate  (cytoplasm)
   Note: model.S(601,849) curated (PR #222)

11. spontaneous kynurenic acid to quinaldic acid
   2 H+ + NADPH + kynurenic acid → H2O + NADP(+) + quinaldic acid  (cytoplasm)
   Note: MetaNetX ID curated (PR #220) | KEGG ID curated (PR #220) | model.S(951,848) curated (PR #222) | model.S(955,848) curated (PR #222) | model.S(610,848) curated (PR #222) | model.S(601,848) curated (PR #222)

Genes: BNA5, BNA1, ALD4, ALD6, ALD5, PDC6, PDC1, PDC5, BNA4, BNA2, BNA7

Subsystem: Tryptophan metabolism